Transport in an organism or community that the file does not name (part 1 of 2)
Subsystem of GCF_051064475.1 (pascalaldo/bigg_models_data), a genome-scale metabolic model of an organism or community that the file does not name. It holds 119 reactions and 175 genes.
The model file names no subsystems; reactions are grouped by the subsystem or pathway that their identifiers have in BiGG, VMH, KEGG or MetaCyc, so a group may be only a fragment of its pathway.

reaction | equation | compartment | EC | gene rule | PMID
2HXMPt6: 2  hydroxymethyl phenol transport inout via proton symport | 2 Hydroxymethyl phenol [extracellular space] + H+ [extracellular space] <=> 2 Hydroxymethyl phenol [cytosol] + H+ [cytosol] | several | - | - | -
2PGLYCt6: 2 Phosphoglycolate transport inout via proton symport | 2-Phosphoglycolate [extracellular space] + H+ [extracellular space] <=> 2-Phosphoglycolate [cytosol] + H+ [cytosol] | several | - | - | -
ACGApts: N-Acetyl-D-glucosamine transport via PEP:Pyr PTS | N-Acetyl-D-glucosamine [extracellular space] + Phosphoenolpyruvate [cytosol] => N-Acetyl-D-glucosamine 6-phosphate [cytosol] + Pyruvate [cytosol] | several | - | CLOINNGCF_051064475_01795 or (CLOINNGCF_051064475_13545 and CLOINNGCF_051064475_21715) or (CLOINNGCF_051064475_09745 and CLOINNGCF_051064475_13545 and CLOINNGCF_051064475_21715) | -
GALpts: Galactose transport via PTS | D-Galactose [extracellular space] + Phosphoenolpyruvate [cytosol] <=> D-Galactose 6-phosphate [cytosol] + Pyruvate [cytosol] | several | - | CLOINNGCF_051064475_13545 and CLOINNGCF_051064475_21715 and CLOINNGCF_051064475_23675 | -
LACpts: Lactose transport via PEP:Pyr PTS | Lactose [extracellular space] + Phosphoenolpyruvate [cytosol] <=> Lactose-6-phosphate [cytosol] + Pyruvate [cytosol] | several | - | CLOINNGCF_051064475_23675 | -
ALAGLNtr: Dipeptide transport via ABC system ala-gln | Ala-Gln [extracellular space] + ATP [cytosol] + H2O [cytosol] => ADP [cytosol] + Ala-Gln [cytosol] + H+ [cytosol] + Phosphate [cytosol] | several | - | - | -
ALAGLYtr: Dipeptide transport via ABC system ala-gly | L-alanylglycine [extracellular space] + ATP [cytosol] + H2O [cytosol] => ADP [cytosol] + L-alanylglycine [cytosol] + H+ [cytosol] + Phosphate [cytosol] | several | - | - | -
ALAHIStr: Dipeptide transport via ABC system ala-his | Ala-His [extracellular space] + ATP [cytosol] + H2O [cytosol] => ADP [cytosol] + Ala-His [cytosol] + H+ [cytosol] + Phosphate [cytosol] | several | - | - | -
ALALEUt: Dipeptide transport via ABC system ala-leu | Ala-Leu [extracellular space] + ATP [cytosol] + H2O [cytosol] => ADP [cytosol] + Ala-Leu [cytosol] + H+ [cytosol] + Phosphate [cytosol] | several | - | - | -
ALATHRtr: Dipeptide transport via ABC system ala-thr | Ala-L-Thr-L [extracellular space] + ATP [cytosol] + H2O [cytosol] => ADP [cytosol] + Ala-L-Thr-L [cytosol] + H+ [cytosol] + Phosphate [cytosol] | several | - | - | -
ALAabc: L-alanine transport via ABC system | L-Alanine [extracellular space] + ATP [cytosol] + H2O [cytosol] => ADP [cytosol] + L-Alanine [cytosol] + H+ [cytosol] + Phosphate [cytosol] | several | - | CLOINNGCF_051064475_03160 or CLOINNGCF_051064475_03165 or CLOINNGCF_051064475_14720 or (CLOINNGCF_051064475_12725 and CLOINNGCF_051064475_12730 and CLOINNGCF_051064475_12735 and CLOINNGCF_051064475_12740 and CLOINNGCF_051064475_12745) | -
ARBTpts: Arbutin transport via PEPPyr PTS | Arbutin [extracellular space] + Phosphoenolpyruvate [cytosol] => Arbutin 6-phosphate [cytosol] + Pyruvate [cytosol] | several | - | CLOINNGCF_051064475_13870 or (CLOINNGCF_051064475_13545 and CLOINNGCF_051064475_21715) or (CLOINNGCF_051064475_10015 and CLOINNGCF_051064475_13545 and CLOINNGCF_051064475_21715) | -
ARBabc: L-arabinose transport via ABC system | L-Arabinose [extracellular space] + ATP [cytosol] + H2O [cytosol] => ADP [cytosol] + L-Arabinose [cytosol] + H+ [cytosol] + Phosphate [cytosol] | several | 3.6.3.17 | CLOINNGCF_051064475_02330 and CLOINNGCF_051064475_02335 | -
ARBt2r: L-arabinose transport via proton symport | L-Arabinose [extracellular space] + H+ [extracellular space] => L-Arabinose [cytosol] + H+ [cytosol] | several | - | CLOINNGCF_051064475_02040 | -
ASCBpts: L-ascorbate transport via PEP:Pyr PTS | L-Ascorbate [extracellular space] + Phosphoenolpyruvate [cytosol] => L-ascorbate-6-phosphate [cytosol] + Pyruvate [cytosol] | several | - | CLOINNGCF_051064475_00940 and CLOINNGCF_051064475_00945 and CLOINNGCF_051064475_13545 and CLOINNGCF_051064475_21715 | -
ASPabc: L-aspartate transport via ABC system | L-Aspartate [extracellular space] + ATP [cytosol] + H2O [cytosol] => ADP [cytosol] + L-Aspartate [cytosol] + H+ [cytosol] + Phosphate [cytosol] | several | 3.6.3.21 | CLOINNGCF_051064475_03160 or CLOINNGCF_051064475_03165 or CLOINNGCF_051064475_14720 or (CLOINNGCF_051064475_14715 and CLOINNGCF_051064475_16435) | -
BTNt: Biotin ABC transporter | ATP [cytosol] + Biotin [extracellular space] + H2O [cytosol] => ADP [cytosol] + Biotin [cytosol] + H+ [cytosol] + Phosphate [cytosol] | several | - | CLOINNGCF_051064475_03200 and CLOINNGCF_051064475_09980 and CLOINNGCF_051064475_09985 and CLOINNGCF_051064475_09990 | -
CA2abc1: Calcium efflux  via ABC system | ATP [cytosol] + Calcium [cytosol] + H2O [cytosol] => ADP [cytosol] + Calcium [extracellular space] + H+ [cytosol] + Phosphate [cytosol] | several | 3.6.3.8 | CLOINNGCF_051064475_20215 | -
CD2abc1: Cadmium transport out via ABC system | ATP [cytosol] + Cadmium [cytosol] + H2O [cytosol] => ADP [cytosol] + Cadmium [extracellular space] + H+ [cytosol] + Phosphate [cytosol] | several | 3.6.3.3, 3.6.3.46 | CLOINNGCF_051064475_15990 | -
CHOLSabc_1: Choline sulfate transport in via ABC system | ATP [cytosol] + Choline sulfate [extracellular space] + H2O [cytosol] => ADP [cytosol] + Choline sulfate [cytosol] + H+ [cytosol] + Phosphate [cytosol] | several | - | CLOINNGCF_051064475_11935 or CLOINNGCF_051064475_18570 | -
CYSabc: L-cysteine transport via ABC system | ATP [cytosol] + L-Cysteine [extracellular space] + H2O [cytosol] => ADP [cytosol] + L-Cysteine [cytosol] + H+ [cytosol] + Phosphate [cytosol] | several | 3.6.3.21 | CLOINNGCF_051064475_03160 or CLOINNGCF_051064475_03165 or CLOINNGCF_051064475_14720 or CLOINNGCF_051064475_17645 | -
DALAt2r: D-alanine transport via proton symport | D-Alanine [extracellular space] + H+ [extracellular space] => D-Alanine [cytosol] + H+ [cytosol] | several | - | CLOINNGCF_051064475_03015 or CLOINNGCF_051064475_16010 | -
DIPEPabc1: Dipeptide transport via ABC system  ala asp | Ala L asp L [extracellular space] + ATP [cytosol] + H2O [cytosol] => ADP [cytosol] + Ala L asp L [cytosol] + H+ [cytosol] + Phosphate [cytosol] | several | - | CLOINNGCF_051064475_12640 and CLOINNGCF_051064475_12705 and CLOINNGCF_051064475_12710 and CLOINNGCF_051064475_12715 | -
DIPEPabc10: Dipeptide transport via ABC system  gly glu | ATP [cytosol] + Gly glu L [extracellular space] + H2O [cytosol] => ADP [cytosol] + Gly glu L [cytosol] + H+ [cytosol] + Phosphate [cytosol] | several | - | CLOINNGCF_051064475_12640 and CLOINNGCF_051064475_12705 and CLOINNGCF_051064475_12710 and CLOINNGCF_051064475_12715 | -
DIPEPabc12: Dipeptide transport via ABC system  met ala | ATP [cytosol] + H2O [cytosol] + Met L ala L C8H16N2O3S [extracellular space] => ADP [cytosol] + H+ [cytosol] + Met L ala L C8H16N2O3S [cytosol] + Phosphate [cytosol] | several | - | CLOINNGCF_051064475_12640 and CLOINNGCF_051064475_12705 and CLOINNGCF_051064475_12710 and CLOINNGCF_051064475_12715 | -
DIPEPabc13: Dipeptide transport via ABC system  gly asp | ATP [cytosol] + Gly asp L [extracellular space] + H2O [cytosol] => ADP [cytosol] + Gly asp L [cytosol] + H+ [cytosol] + Phosphate [cytosol] | several | - | CLOINNGCF_051064475_12640 and CLOINNGCF_051064475_12705 and CLOINNGCF_051064475_12710 and CLOINNGCF_051064475_12715 | -
DIPEPabc14: Dipeptide transport via ABC system  gly pro L | ATP [cytosol] + Gly pro L C7H12N2O3 [extracellular space] + H2O [cytosol] => ADP [cytosol] + Gly pro L C7H12N2O3 [cytosol] + H+ [cytosol] + Phosphate [cytosol] | several | - | CLOINNGCF_051064475_12640 and CLOINNGCF_051064475_12705 and CLOINNGCF_051064475_12710 and CLOINNGCF_051064475_12715 | -
DIPEPabc15: Dipeptide transport via ABC system  cgly | ATP [cytosol] + Cys Gly [extracellular space] + H2O [cytosol] => ADP [cytosol] + Cys Gly [cytosol] + H+ [cytosol] + Phosphate [cytosol] | several | - | CLOINNGCF_051064475_12640 and CLOINNGCF_051064475_12705 and CLOINNGCF_051064475_12710 and CLOINNGCF_051064475_12715 | -
DIPEPabc3: Dipeptide transport via ABC system  ala glu | Ala L glu L [extracellular space] + ATP [cytosol] + H2O [cytosol] => ADP [cytosol] + Ala L glu L [cytosol] + H+ [cytosol] + Phosphate [cytosol] | several | - | CLOINNGCF_051064475_12640 and CLOINNGCF_051064475_12705 and CLOINNGCF_051064475_12710 and CLOINNGCF_051064475_12715 | -
DIPEPabc8: Dipeptide transport via ABC system  gly asn | ATP [cytosol] + Gly asn L [extracellular space] + H2O [cytosol] => ADP [cytosol] + Gly asn L [cytosol] + H+ [cytosol] + Phosphate [cytosol] | several | - | CLOINNGCF_051064475_12640 and CLOINNGCF_051064475_12705 and CLOINNGCF_051064475_12710 and CLOINNGCF_051064475_12715 | -
DSERt2: D-serine transport via proton symport | H+ [extracellular space] + D-Serine [extracellular space] => H+ [cytosol] + D-Serine [cytosol] | several | - | CLOINNGCF_051064475_16010 | -
ETHSabc: Ethanesulfonate transport via ABC system | ATP [cytosol] + Ethanesulfonate [extracellular space] + H2O [cytosol] => ADP [cytosol] + Ethanesulfonate [cytosol] + H+ [cytosol] + Phosphate [cytosol] | several | - | CLOINNGCF_051064475_16645 | -
FE2abc: Iron (II) transport via ABC system | ATP [cytosol] + Fe2+ [extracellular space] + H2O [cytosol] => ADP [cytosol] + Fe2+ [cytosol] + H+ [cytosol] + Phosphate [cytosol] | several | - | CLOINNGCF_051064475_03985 or CLOINNGCF_051064475_11370 or CLOINNGCF_051064475_16380 or CLOINNGCF_051064475_17840 or (CLOINNGCF_051064475_03980 and CLOINNGCF_051064475_03985) | -
FE3abc: Iron (III) transport via ABC system | ATP [cytosol] + Iron (Fe3+) [extracellular space] + H2O [cytosol] => ADP [cytosol] + Iron (Fe3+) [cytosol] + H+ [cytosol] + Phosphate [cytosol] | several | 3.6.3.30 | CLOINNGCF_051064475_00210 or CLOINNGCF_051064475_00215 or CLOINNGCF_051064475_00220 or CLOINNGCF_051064475_09945 or (CLOINNGCF_051064475_00210 and CLOINNGCF_051064475_00215) or (CLOINNGCF_051064475_00210 and CLOINNGCF_051064475_00220) or (CLOINNGCF_051064475_00215 and CLOINNGCF_051064475_00220) or (CLOINNGCF_051064475_00210 and CLOINNGCF_051064475_00215 and CLOINNGCF_051064475_00220) | -
FEDCabc: Iron  III  dicitrate transport via ABC system | ATP [cytosol] + 2 Citrate [extracellular space] + Iron (Fe3+) [extracellular space] + H2O [cytosol] => ADP [cytosol] + 2 Citrate [cytosol] + Iron (Fe3+) [cytosol] + H+ [cytosol] + Phosphate [cytosol] | several | - | CLOINNGCF_051064475_00210 or CLOINNGCF_051064475_00220 or (CLOINNGCF_051064475_00210 and CLOINNGCF_051064475_00220) | -
FRUpts: D-fructose transport via PEP:Pyr PTS | D-Fructose [extracellular space] + Phosphoenolpyruvate [cytosol] => D-Fructose 1-phosphate [cytosol] + Pyruvate [cytosol] | several | - | CLOINNGCF_051064475_01210 or CLOINNGCF_051064475_07715 or CLOINNGCF_051064475_11830 or (CLOINNGCF_051064475_00915 and CLOINNGCF_051064475_23310) or (CLOINNGCF_051064475_01215 and CLOINNGCF_051064475_15140) or (CLOINNGCF_051064475_11530 and CLOINNGCF_051064475_11535) or (CLOINNGCF_051064475_01210 and CLOINNGCF_051064475_13545 and CLOINNGCF_051064475_21715) or (CLOINNGCF_051064475_03945 and CLOINNGCF_051064475_19165 and CLOINNGCF_051064475_20045) or (CLOINNGCF_051064475_07710 and CLOINNGCF_051064475_13545 and CLOINNGCF_051064475_21715) or (CLOINNGCF_051064475_13545 and CLOINNGCF_051064475_16390 and CLOINNGCF_051064475_21715) or (CLOINNGCF_051064475_13545 and CLOINNGCF_051064475_16395 and CLOINNGCF_051064475_21715) or (CLOINNGCF_051064475_13545 and CLOINNGCF_051064475_16400 and CLOINNGCF_051064475_21715) or (CLOINNGCF_051064475_13545 and CLOINNGCF_051064475_21030 and CLOINNGCF_051064475_21715) or (CLOINNGCF_051064475_04295 and CLOINNGCF_051064475_09785 and CLOINNGCF_051064475_21830 and CLOINNGCF_051064475_23485) or (CLOINNGCF_051064475_07230 and CLOINNGCF_051064475_17035 and CLOINNGCF_051064475_19410 and CLOINNGCF_051064475_19415) or (CLOINNGCF_051064475_16475 and CLOINNGCF_051064475_16485 and CLOINNGCF_051064475_16490 and CLOINNGCF_051064475_16495) or (CLOINNGCF_051064475_09670 and CLOINNGCF_051064475_09680 and CLOINNGCF_051064475_13545 and CLOINNGCF_051064475_17030 and CLOINNGCF_051064475_21715) | -
GALTpts: Galactitol transport via PEP:Pyr PTS | Galactitol [extracellular space] + Phosphoenolpyruvate [cytosol] => Galactitol 1-phosphate [cytosol] + Pyruvate [cytosol] | several | - | (CLOINNGCF_051064475_13545 and CLOINNGCF_051064475_21715) or (CLOINNGCF_051064475_00690 and CLOINNGCF_051064475_01125 and CLOINNGCF_051064475_15320) or (CLOINNGCF_051064475_00705 and CLOINNGCF_051064475_16895 and CLOINNGCF_051064475_21215) or (CLOINNGCF_051064475_15320 and CLOINNGCF_051064475_15330 and CLOINNGCF_051064475_21215) or (CLOINNGCF_051064475_13545 and CLOINNGCF_051064475_15320 and CLOINNGCF_051064475_16895 and CLOINNGCF_051064475_21215 and CLOINNGCF_051064475_21715) | -
GAMpts: D-glucosamine transport via PEP:Pyr PTS | D-Glucosamine [extracellular space] + Phosphoenolpyruvate [cytosol] => D-Glucosamine 6-phosphate [cytosol] + Pyruvate [cytosol] | several | - | CLOINNGCF_051064475_10015 or (CLOINNGCF_051064475_13545 and CLOINNGCF_051064475_21715) or (CLOINNGCF_051064475_01795 and CLOINNGCF_051064475_13545 and CLOINNGCF_051064475_21715) | -
GLCabc: D-glucose transport via ABC system | ATP [cytosol] + D-Glucose [extracellular space] + H2O [cytosol] => ADP [cytosol] + D-Glucose [cytosol] + H+ [cytosol] + Phosphate [cytosol] | several | 3.6.3.17 | CLOINNGCF_051064475_01930 or (CLOINNGCF_051064475_02330 and CLOINNGCF_051064475_02335 and CLOINNGCF_051064475_15230) | -
GLCpts: D-glucose transport via PEP:Pyr PTS | D-Glucose [extracellular space] + Phosphoenolpyruvate [cytosol] => D-Glucose 6-phosphate [cytosol] + Pyruvate [cytosol] | several | - | CLOINNGCF_051064475_01785 or CLOINNGCF_051064475_09735 or CLOINNGCF_051064475_10015 or CLOINNGCF_051064475_17585 or (CLOINNGCF_051064475_07315 and CLOINNGCF_051064475_13870) or (CLOINNGCF_051064475_01795 and CLOINNGCF_051064475_13545 and CLOINNGCF_051064475_21715) or (CLOINNGCF_051064475_13545 and CLOINNGCF_051064475_16390 and CLOINNGCF_051064475_21715) or (CLOINNGCF_051064475_13545 and CLOINNGCF_051064475_16395 and CLOINNGCF_051064475_21715) or (CLOINNGCF_051064475_13545 and CLOINNGCF_051064475_16400 and CLOINNGCF_051064475_21715) or (CLOINNGCF_051064475_01795 and CLOINNGCF_051064475_09745 and CLOINNGCF_051064475_13545 and CLOINNGCF_051064475_21715) or (CLOINNGCF_051064475_09745 and CLOINNGCF_051064475_13545 and CLOINNGCF_051064475_16410 and CLOINNGCF_051064475_21715) | -
GLNabc: L-glutamine transport via ABC system | ATP [cytosol] + L-Glutamine [extracellular space] + H2O [cytosol] => ADP [cytosol] + L-Glutamine [cytosol] + H+ [cytosol] + Phosphate [cytosol] | several | 3.6.3.21 | CLOINNGCF_051064475_03160 or CLOINNGCF_051064475_03165 or CLOINNGCF_051064475_14720 or CLOINNGCF_051064475_17645 | -
GLUabc: L-glutamate transport via ABC system | ATP [cytosol] + L-Glutamate [extracellular space] + H2O [cytosol] => ADP [cytosol] + L-Glutamate [cytosol] + H+ [cytosol] + Phosphate [cytosol] | several | 3.6.3.21 | CLOINNGCF_051064475_03160 or CLOINNGCF_051064475_03165 or CLOINNGCF_051064475_14720 or (CLOINNGCF_051064475_14715 and CLOINNGCF_051064475_16435) | -
GLUt4: Na+/glutamate symport | L-Glutamate [extracellular space] + Sodium [extracellular space] => L-Glutamate [cytosol] + Sodium [cytosol] | several | - | CLOINNGCF_051064475_09970 | -
GLYBabc: Glycine betaine transport via ABC system | ATP [cytosol] + Glycine betaine [extracellular space] + H2O [cytosol] => ADP [cytosol] + Glycine betaine [cytosol] + H+ [cytosol] + Phosphate [cytosol] | several | - | CLOINNGCF_051064475_11935 or CLOINNGCF_051064475_15890 or CLOINNGCF_051064475_18570 or (CLOINNGCF_051064475_11935 and CLOINNGCF_051064475_13365 and CLOINNGCF_051064475_13370) | -
GLYCYSabc: Gly-Cys ABC transporters | ATP [cytosol] + Gly-Cys [extracellular space] + H2O [cytosol] => ADP [cytosol] + Gly-Cys [cytosol] + Phosphate [cytosol] | several | - | - | -
GLYGLNtr: Dipeptide transport via ABC system gly-gln | ATP [cytosol] + Gly-Gln [extracellular space] + H2O [cytosol] => ADP [cytosol] + Gly-Gln [cytosol] + H+ [cytosol] + Phosphate [cytosol] | several | - | - | -
GLYGLYGLNtr: Tripeptide transport | ATP [cytosol] + Glycine-glycine-glutamine tripeptide [extracellular space] + H2O [cytosol] => ADP [cytosol] + Glycine-glycine-glutamine tripeptide [cytosol] + H+ [cytosol] + Phosphate [cytosol] | several | - | - | -
GLYLEUtr: Gly-Leu ABC transporters | ATP [cytosol] + Gly-Leu [extracellular space] + H2O [cytosol] => ADP [cytosol] + Gly-Leu [cytosol] + Phosphate [cytosol] | several | - | - | -
GLYMETtr: Dipeptide transport via ABC system gly-met | ATP [cytosol] + Gly-Met [extracellular space] + H2O [cytosol] => ADP [cytosol] + Gly-Met [cytosol] + H+ [cytosol] + Phosphate [cytosol] | several | - | - | -
GLYPHEtr: Gly-Phe ABC transporters | ATP [cytosol] + Gly-Phe [extracellular space] + H2O [cytosol] => ADP [cytosol] + Gly-Phe [cytosol] + Phosphate [cytosol] | several | - | - | -
GLYTYRabc: Gly-Try ABC transporters | ATP [cytosol] + Gly-Tyr [extracellular space] + H2O [cytosol] => ADP [cytosol] + Gly-Tyr [cytosol] + Phosphate [cytosol] | several | - | - | -
GTHRDt2_1: Glutathione transport | ATP [cytosol] + Reduced glutathione [extracellular space] + H2O [cytosol] => ADP [cytosol] + Reduced glutathione [cytosol] + H+ [cytosol] + Phosphate [cytosol] | several | - | CLOINNGCF_051064475_16435 or CLOINNGCF_051064475_17645 or (CLOINNGCF_051064475_05795 and CLOINNGCF_051064475_05805) or (CLOINNGCF_051064475_05805 and CLOINNGCF_051064475_21740) | -
H2St1: H2s transport (diffusion) | Hydrogen sulfide [cytosol] <=> Hydrogen sulfide [extracellular space] | several | - | none (spontaneous) | -
HISabc: L-histidine transport via ABC system | ATP [cytosol] + H2O [cytosol] + L-Histidine [extracellular space] => ADP [cytosol] + H+ [cytosol] + L-Histidine [cytosol] + Phosphate [cytosol] | several | 3.6.3.21 | CLOINNGCF_051064475_03160 or CLOINNGCF_051064475_03165 or CLOINNGCF_051064475_14720 | -
HQNt6: Hydroquinone transport inout via proton symport | H+ [extracellular space] + Hydroquinone [extracellular space] <=> H+ [cytosol] + Hydroquinone [cytosol] | several | - | - | -
ILEabc: L-isoleucine transport via ABC system | ATP [cytosol] + H2O [cytosol] + L-Isoleucine [extracellular space] => ADP [cytosol] + H+ [cytosol] + L-Isoleucine [cytosol] + Phosphate [cytosol] | several | - | CLOINNGCF_051064475_03160 or CLOINNGCF_051064475_03165 or CLOINNGCF_051064475_14720 or (CLOINNGCF_051064475_12725 and CLOINNGCF_051064475_12730 and CLOINNGCF_051064475_12735 and CLOINNGCF_051064475_12740 and CLOINNGCF_051064475_12745) | -
ILEt2r: L isoleucine reversible transport via proton symport | H+ [extracellular space] + L-Isoleucine [extracellular space] => H+ [cytosol] + L-Isoleucine [cytosol] | several | - | CLOINNGCF_051064475_01940 or CLOINNGCF_051064475_24000 or (CLOINNGCF_051064475_01940 and CLOINNGCF_051064475_01945) | -
INSTabc: Inositol transport in via ABC transport | ATP [cytosol] + H2O [cytosol] + Myo-Inositol [extracellular space] => ADP [cytosol] + H+ [cytosol] + Myo-Inositol [cytosol] + Phosphate [cytosol] | several | - | CLOINNGCF_051064475_01930 | -